1232659.5 (emmamglass/PATHGENN): Amino sugar and nucleotide sugar metabolism
Organism: Haemophilus influenzae 2019
18 reactions and 16 genes.
The model file names no subsystems; reactions are grouped by the subsystem or pathway that their identifiers have in BiGG, VMH, KEGG or MetaCyc, so a group may be only a fragment of its pathway.
Identifiers like hik:HifGL_001388 are KEGG genes, often of other species, which seem to stand in for this genome's matching genes.

- N-Acetylmuramate + Protein N-pros-phosphohistidine <-> 2-acetamido-3-O-[(1R)-1-carboxylatoethyl]-2-deoxy-6-O-phosphonato-beta-D-glucopyranose + Protein histidine in the cytosol. Protein-N(pai)-phosphohistidine:sugar N(pai)-phosphotransferase (EC 2.7.1.69), encoded by hik:HifGL_001388.
- 5-acetamido-3,5-dideoxy-D-glycero-beta-D-galacto-non-2-ulopyranosonate + CTP -> CMP-N-acetylneuraminate + PPi + H+ in the cytosol. CTP:N-acetylneuraminate cytidylyltransferase (EC 2.7.7.43), encoded by hip:CGSHiEE_04135.
- NeuNGc + CTP -> CMP-NeuNGc + PPi + H+ in the cytosol. Ctp:N-Glycoloylneuraminate Cytidylyltransferase (EC 2.7.7.43), encoded by hip:CGSHiEE_04135.
- NADP + UDP-MurNAc <-> NADPH + H+ + UDP-N-acetylglucosamine enolpyruvate in the cytosol. UDP-N-acetylmuramate:NADP+ oxidoreductase (EC 1.1.1.158, 1.3.1.98), encoded by hiu:HIB_03270.
- UDP-MurNAc + NAD <-> NADH + H+ + UDP-N-acetylglucosamine enolpyruvate in the cytosol. UDP-N-acetylmuramate:NADP+ oxidoreductase (EC 1.1.1.158, 1.3.1.98), encoded by hiu:HIB_03270.
- Chitobiose + H2O <-> 2 N-Acetyl-beta-D-glucosamine in the cytosol. chitobiose N-acetylglucosaminohydrolase (EC 3.2.1.52), encoded by gdj:Gdia_1396 or hik:HifGL_000585.
- N-Acetyl-beta-D-glucosamine + ATP <-> N-Acetyl-D-glucosamine 6-phosphate + ADP + H+ in the cytosol. Atp:N-Acetyl-D-Glucosamine 6-Phosphotransferase (EC 2.7.1.59), encoded by hip:CGSHiEE_02450.
- H2O + N-Acetyl-D-glucosamine 6-phosphate <-> Acetate + D-Glucosamine phosphate in the cytosol. N-Acetyl-D-glucosamine-6-phosphate amidohydrolase (EC 3.5.1.25), encoded by hit:NTHI0226.
- D-Glucosamine phosphate <-> D-Glucosamine1-phosphate in the cytosol. Phosphoglucosamine Mutase (EC 5.4.2.10), encoded by hip:CGSHiEE_04920.
- Acetyl-CoA + D-Glucosamine1-phosphate -> CoA + H+ + N-Acetyl-D-glucosamine1-phosphate in the cytosol. Glucosamine-1-Phosphate N-Acetyltransferase (EC 2.3.1.157), encoded by hin:HI0642.
- N-Acetyl-D-glucosamine1-phosphate + UTP <-> PPi + UDP-N-acetylglucosamine in the cytosol. Udp-N-Acetylglucosamine Diphosphorylase (EC 2.7.7.23), encoded by hin:HI0642.
- UDP-N-acetylglucosamine + Phosphoenolpyruvate -> UDP-N-acetylglucosamine enolpyruvate + Phosphate in the cytosol. Phosphoenolpyruvate:Udp-N-Acetyl-D-Glucosamine 1-Carboxyvinyl-Transferase (EC 2.5.1.7), encoded by mpli:E1742_16830 or hiz:R2866_1319.
- H2O + D-Glucosamine phosphate <-> NH3 + 6-O-phosphonato-beta-D-fructofuranose in the cytosol. D-Glucosamine-6-Phosphate Aminohydrolase (Ketol Isomerizing) (EC 3.5.99.6), encoded by hix:NTHI723_01562.
- N-Acetyl-D-glucosamine 6-phosphate <-> N-Acetylmannosamine 6-phosphate in the cytosol. N-Acetyl-D-glucosamine 6-phosphate 2-epimerase (EC 5.1.3.9), encoded by hit:NTHI0231.
- N-Acetyl-D-mannosamine + ATP <-> N-Acetylmannosamine 6-phosphate + ADP + H+ in the cytosol. ATP:N-acyl-D-mannosamine 6-phosphotransferase (EC 2.7.1.60), encoded by hin:HI0144.
- CDP-4-dehydro-3,6-dideoxy-D-glucose + H2O + NAD <-> CDP-4-dehydro-6-deoxy-D-glucose + NADH + H+ in the cytosol. CDP-4-dehydro-3,6-dideoxy-D-glucose:NAD+ 3-oxydoreductase (EC 1.17.1.1), encoded by pfl:PFL_5093.
- H2O + NADP + CDP-4-dehydro-3,6-dideoxy-D-glucose <-> NADPH + H+ + CDP-4-dehydro-6-deoxy-D-glucose in the cytosol. CDP-4-dehydro-3,6-dideoxy-D-glucose:NADP+ 3-oxydoreductase (EC 1.17.1.1), encoded by pfl:PFL_5093.
- 5-acetamido-3,5-dideoxy-D-glycero-beta-D-galacto-non-2-ulopyranosonate <-> Pyruvate + N-Acetyl-D-mannosamine in the cytosol. N-Acetylneuraminate pyruvate-lyase (N-acetyl-D-mannosamine-forming) (EC 4.1.3.3), encoded by hit:NTHI0228.